Cardiolipin Biosynthesis CL(i-12:0/i-12:0/18:0/i-18:0) (SMP0375940)

Organism: Homo sapiens
Category: Metabolite Pathway / Metabolic

Description:
Cardiolipin (CL) is an important component of the inner mitochondrial membrane where it constitutes about 20% of the total lipid composition. It is essential for the optimal function of numerous enzymes that are involved in mitochondrial energy metabolism (Wikipedia). Cardiolipin biosynthesis occurs mainly in the mitochondria, but there also exists an alternative synthesis route for CDP-diacylglycerol that takes place in the endoplasmic reticulum. This second route may supplement this pathway. All membrane-localized enzymes are coloured dark green in the image. First, dihydroxyacetone phosphate (or glycerone phosphate) from glycolysis is used by the cytosolic enzyme glycerol-3-phosphate dehydrogenase [NAD(+)] to synthesize sn-glycerol 3-phosphate. Second, the mitochondrial outer membrane enzyme glycerol-3-phosphate acyltransferase esterifies an acyl-group to the sn-1 position of sn-glycerol 3-phosphate to form 1-acyl-sn-glycerol 3-phosphate (lysophosphatidic acid or LPA). Third, the enzyme 1-acyl-sn-glycerol-3-phosphate acyltransferase converts LPA into phosphatidic acid (PA or 1,2-diacyl-sn-glycerol 3-phosphate) by esterifying an acyl-group to the sn-2 position of the glycerol backbone. PA is then transferred to the inner mitochondrial membrane to continue cardiolipin synthesis. Fourth, magnesium-dependent phosphatidate cytidylyltransferase catalyzes the conversion of PA into CDP-diacylglycerol. Fifth, CDP-diacylglycerol--glycerol-3-phosphate 3-phosphatidyltransferase synthesizes phosphatidylglycerophosphate (PGP). Sixth, phosphatidylglycerophosphatase and protein-tyrosine phosphatase dephosphorylates PGP to form phosphatidylglycerol (PG). Last, cardiolipin synthase catalyzes the synthesis of cardiolipin by transferring a phosphatidyl group from a second CDP-diacylglycerol to PG. It requires a divalent metal cation cofactor.

Reactions among these elements:
1. Dihydroxyacetone phosphate + NADH => Glycerol 3-phosphate + NAD; enzyme: Glycerol-3-phosphate dehydrogenase [NAD(+)], cytoplasmic (GPD1)
2. Isododecanoyl-CoA + Glycerol 3-phosphate => Coenzyme A + LysoPA(i-12:0/0:0); enzyme: Glycerol-3-phosphate acyltransferase (GPAM)
3. LysoPA(i-12:0/0:0) + Isododecanoyl-CoA => PA(i-12:0/i-12:0) + Coenzyme A; enzyme: 1-Acyl-sn-glycerol-3-phosphate acyltransferase epsilon (AGPAT5)
4. Cytidine triphosphate + PA(i-12:0/i-12:0) => Pyrophosphate + CDP-DG(i-12:0/i-12:0); enzyme: Phosphatidate cytidylyltransferase 2 (CDS2)
5. CDP-DG(i-12:0/i-12:0) + Glycerol 3-phosphate => PGP(i-12:0/i-12:0) + Cytidine monophosphate; enzyme: CDP-diacylglycerol--glycerol-3-phosphate 3-phosphatidyltransferase, mitochondrial (PGS1)

Proteins:
Glycerol-3-phosphate dehydrogenase [NAD(+)], cytoplasmic (GPD1, P21695); 1-Acyl-sn-glycerol-3-phosphate acyltransferase epsilon (AGPAT5, Q9NUQ2); Phosphatidate cytidylyltransferase 2 (CDS2, O95674); CDP-diacylglycerol--glycerol-3-phosphate 3-phosphatidyltransferase, mitochondrial (PGS1, Q32NB8); Phosphatidylglycerophosphatase and protein-tyrosine phosphatase 1 (PTPMT1, Q8WUK0); Cardiolipin synthase (CRLS1, Q9UJA2); Glycerol-3-phosphate acyltransferase

Genes in the diagram:
GPAM

Metabolites:
CDP-DG(i-12:0/i-12:0); Coenzyme A; Cytidine monophosphate; Cytidine triphosphate; Dihydroxyacetone phosphate; Glycerol 3-phosphate; Hydrogen Ion; Isododecanoyl-CoA; LysoPA(i-12:0/0:0); NAD; NADH; PA(i-12:0/i-12:0); PG(16:0/16:0); PGP(i-12:0/i-12:0); Phosphate; Pyrophosphate; Water

References:
PMID 16678169, PMID 21173190, PMID 22409430, PMID 18238778, PMID 16460752, PMID 24549054, PMID 7772607, PMID 14702039, PMID 17974005